SRR9219977.asm1 (Gibbons-Lab/2021_microbiome_course_data): Sterol Biosynthesis
Organism: an organism or community that the file does not name
4 reactions and 1 gene.
The model file names no subsystems; reactions are grouped by the subsystem or pathway that their identifiers have in BiGG, VMH, KEGG or MetaCyc, so a group may be only a fragment of its pathway.

1. Hydroxymethylglutaryl CoA reductase, EC 1.1.1.34
   CoA + R Mevalonate + 2 NADP+ ⇌ 2 H+ + Hydroxymethylglutaryl CoA + 2 NADPH  (cytosol)

2. Mevalonate kinase  atp, EC 2.7.1.36
   ATP + R Mevalonate → R 5 Phosphomevalonate + ADP + H+  (cytosol)
   Genes: k141_255_57

3. Phosphomevalonate kinase, EC 2.7.4.2
   R 5 Phosphomevalonate + ATP → R 5 Diphosphomevalonate + ADP  (cytosol)

4. Diphosphomevalonate decarboxylase, EC 4.1.1.33
   R 5 Diphosphomevalonate + ATP → ADP + CO2 + Isopentenyl diphosphate + Phosphate  (cytosol)